A KEGG organism pathway
Organism: Chlamydia trachomatis L1/115 (Prokaryotes > Bacteria > Chlamydiota > Chlamydia)
Projected from a reference pathway through KEGG orthologs, so not all of it need apply to this organism.

Genes
* L1115_00537: preprotein translocase subunit SecY [K03076]
* L1115_00327: preprotein translocase subunit SecE [K03073]
* L1115_00364: preprotein translocase subunit SecG [K03075]
* L1115_00468: bifunctional preprotein translocase subunit SecD/SecF [K12257]
* L1115_00786: preprotein translocase subunit YajC [K03210]
* L1115_00257: putative inner membrane protein translocase component YidC [K03217]
* L1115_00741: preprotein translocase subunit SecA [K03070; EC 7.4.2.8]
* L1115_00027: signal recognition particle protein [K03106; EC 3.6.5.4]
* L1115_00873: signal recognition particle-docking protein FtsY [K03110]
* L1115_00022: signal peptidase I [K03100; EC 3.4.21.89]
* L1115_00423: lipoprotein signal peptidase [K03101; EC 3.4.23.36]

This pathway is Protein export - Chlamydia trachomatis L1/115.
KEGG pathway ctlj03060
Class: Genetic Information Processing > Folding, sorting and degradation

The protein export is the active transport of proteins from the cytoplasm to the exterior of the cell, or to the periplasmic compartment in Gram-negative bacteria. The sec dependent pathway is the general protein export system that transports newly synthesized proteins into or across the cell membrane. The translocation channel is formed from a conserved trimeric membrane protein complex, called the Sec61/SecY complex. The twin-arginine translocation (Tat) pathway is another protein transport system that transports folded proteins in bacteria, archaea, and chloroplasts. Many Tat systems comprise three functionally different membrane proteins, TatA, TatB, and TatC, but TatA and TatE seem to have overlapping functions, with TatA having by far the more important role.
